Burkholderia.gladioli_18_model (LanCong07/maize): Glycolysis / Gluconeogenesis
Organism: Burkholderia gladioli
6 reactions and 6 genes.
The model file names no subsystems; reactions are grouped by the subsystem or pathway that their identifiers have in BiGG, VMH, KEGG or MetaCyc, so a group may be only a fragment of its pathway.

1. Enolase, EC 4.2.1.11
   D-Glycerate 2-phosphate ⇌ H2O + Phosphoenolpyruvate  (cytosol)
   Rhea 10164, 10165; KEGG R00658; MetaNetX MNXR97932

2. Pyruvate kinase, EC 2.7.1.40
   ADP + H+ + Phosphoenolpyruvate → ATP + Pyruvate  (cytosol)
   Genes: bin1_SPAdes_re_assembly_contigs_fa_107 or bin1_SPAdes_re_assembly_contigs_fa_142
   Rhea 18157, 18158; KEGG R00200; MetaNetX MNXR103371

3. Pyruvate dehydrogenase, EC 1.2.1.51, 1.2.4.1, 1.8.1.4, 2.3.1.12
   CoA + NAD+ + Pyruvate → Acetyl-CoA + CO2 + NADH  (cytosol)
   Genes: bin1_SPAdes_re_assembly_contigs_fa_129 or bin1_SPAdes_re_assembly_contigs_fa_51 or (bin1_SPAdes_re_assembly_contigs_fa_129 and bin1_SPAdes_re_assembly_contigs_fa_41) or (bin1_SPAdes_re_assembly_contigs_fa_41 and bin1_SPAdes_re_assembly_contigs_fa_51)
   Rhea 28042, 28043; KEGG R00209; MetaNetX MNXR102425

4. Phosphoenolpyruvate synthase, EC 2.7.9.2
   ATP + H2O + Pyruvate → AMP + 2 H+ + Phosphoenolpyruvate + Phosphate  (cytosol)
   Genes: bin1_SPAdes_re_assembly_contigs_fa_87
   Rhea 11364, 11365; KEGG R00199; MetaNetX MNXR103140

5. Fructose-bisphosphate aldolase, EC 4.1.2.13
   D-Fructose 1,6-bisphosphate ⇌ Dihydroxyacetone phosphate + Glyceraldehyde 3-phosphate  (cytosol)
   Genes: bin1_SPAdes_re_assembly_contigs_fa_142
   Rhea 14729, 14730; KEGG R01068; MetaNetX MNXR99459

6. Phosphoglycerate kinase, EC 2.7.2.3
   3-Phospho-D-glycerate + ATP ⇌ 3-Phospho-D-glyceroyl phosphate + ADP  (cytosol)
   Genes: bin1_SPAdes_re_assembly_contigs_fa_142
   Rhea 14801, 14802; KEGG R01512; MetaNetX MNXR102538